# 2-Oxocarboxylic acid metabolism - Flavivirga abyssicola
KEGG pathway fay01210
Organism: Flavivirga abyssicola (Prokaryotes > Bacteria > Bacteroidota > Flavivirga)
Projected from a reference pathway through KEGG orthologs, so not all of it need apply to this organism.
Class: Pathway map

Valine/isoleucine biosynthesis, pyruvate => valine / 2-oxobutanoate => isoleucine (module M00019, complete in this genome)
1) Pyruvate => (S)-2-Acetolactate. (S)-2-Acetolactate + CO2 <=> 2 Pyruvate (R00226, EC 2.2.1.6). Catalysed by acetolactate synthase I/II/III large subunit: ilvB (Q4Q34_04750); acetolactate synthase I/III small subunit: ilvN (Q4Q34_04745).
2) (S)-2-Acetolactate <=> 3-Hydroxy-3-methyl-2-oxobutanoic acid (R05071, EC 1.1.1.86). Catalysed by ketol-acid reductoisomerase: ilvC (Q4Q34_04740).
3) 3-Hydroxy-3-methyl-2-oxobutanoic acid => (R)-2,3-Dihydroxy-3-methylbutanoate. (R)-2,3-Dihydroxy-3-methylbutanoate + NADP+ <=> 3-Hydroxy-3-methyl-2-oxobutanoic acid + NADPH + H+ (R04440, EC 1.1.1.86). Catalysed by ketol-acid reductoisomerase: ilvC.
Alternative to steps 2-3: (S)-2-Acetolactate => (R)-2,3-Dihydroxy-3-methylbutanoate. (R)-2,3-Dihydroxy-3-methylbutanoate + NADP+ <=> (S)-2-Acetolactate + NADPH + H+ (R04439, EC 1.1.1.86). Catalysed by ketol-acid reductoisomerase: ilvC.
4) (R)-2,3-Dihydroxy-3-methylbutanoate => 3-Methyl-2-oxobutanoic acid. (R)-2,3-Dihydroxy-3-methylbutanoate <=> 3-Methyl-2-oxobutanoic acid + H2O (R04441, EC 4.2.1.9). Catalysed by dihydroxy-acid dehydratase: ilvD (Q4Q34_04755).
5) 3-Methyl-2-oxobutanoic acid <=> L-Valine. L-Valine + 2-Oxoglutarate <=> 3-Methyl-2-oxobutanoic acid + L-Glutamate (R01214, EC 2.6.1.42). Catalysed by branched-chain amino acid aminotransferase: Q4Q34_13945, Q4Q34_14345.
6) New starting compound: 2-Oxobutanoate => (S)-2-Aceto-2-hydroxybutanoate. Pyruvate + 2-Oxobutanoate <=> (S)-2-Aceto-2-hydroxybutanoate + CO2 (R08648, EC 2.2.1.6). Catalysed by acetolactate synthase I/II/III large subunit: ilvB; acetolactate synthase I/III small subunit: ilvN.
7) (S)-2-Aceto-2-hydroxybutanoate <=> (R)-3-Hydroxy-3-methyl-2-oxopentanoate (R05069, EC 1.1.1.86). Catalysed by ketol-acid reductoisomerase: ilvC.
8) (R)-3-Hydroxy-3-methyl-2-oxopentanoate => (R)-2,3-Dihydroxy-3-methylpentanoate. (R)-2,3-Dihydroxy-3-methylpentanoate + NADP+ <=> (R)-3-Hydroxy-3-methyl-2-oxopentanoate + NADPH + H+ (R05068, EC 1.1.1.86). Catalysed by ketol-acid reductoisomerase: ilvC.
9) (R)-2,3-Dihydroxy-3-methylpentanoate => (S)-3-Methyl-2-oxopentanoic acid. (R)-2,3-Dihydroxy-3-methylpentanoate <=> (S)-3-Methyl-2-oxopentanoic acid + H2O (R05070, EC 4.2.1.9). Catalysed by dihydroxy-acid dehydratase: ilvD.
10) (S)-3-Methyl-2-oxopentanoic acid <=> L-Isoleucine. L-Isoleucine + 2-Oxoglutarate <=> (S)-3-Methyl-2-oxopentanoic acid + L-Glutamate (R02199, EC 2.6.1.42). Catalysed by branched-chain amino acid aminotransferase: Q4Q34_13945, Q4Q34_14345.

Citrate cycle, first carbon oxidation, oxaloacetate => 2-oxoglutarate (module M00010, complete in this genome)
1) Oxaloacetate + Acetyl-CoA => Citrate. Citrate + CoA <=> Acetyl-CoA + H2O + Oxaloacetate (R00351, EC 2.3.3.1). Catalysed by citrate synthase: Q4Q34_11615.
2) Citrate => Isocitrate. Citrate <=> cis-Aconitate + H2O (R01325, EC 4.2.1.3). Catalysed by aconitate hydratase: Q4Q34_00570. Then: Isocitrate <=> cis-Aconitate + H2O (R01900, EC 4.2.1.3). Catalysed by aconitate hydratase: Q4Q34_00570. Alternatively: Citrate <=> Isocitrate (R01324, EC 4.2.1.3). Catalysed by aconitate hydratase: Q4Q34_00570.
3) Isocitrate => 2-Oxoglutarate. Isocitrate + NADP+ <=> Oxalosuccinate + NADPH + H+ (R01899, EC 1.1.1.42). Catalysed by isocitrate dehydrogenase: Q4Q34_00075. Then: Oxalosuccinate <=> 2-Oxoglutarate + CO2 (R00268, EC 1.1.1.42). Catalysed by isocitrate dehydrogenase: Q4Q34_00075. Alternatively: Isocitrate + NADP+ <=> 2-Oxoglutarate + CO2 + NADPH + H+ (R00267, EC 1.1.1.42). Catalysed by isocitrate dehydrogenase: Q4Q34_00075.

Isoleucine biosynthesis, pyruvate => 2-oxobutanoate (module M00535, complete in this genome)
1) Pyruvate => (R)-2-Methylmalate. Acetyl-CoA + Pyruvate + H2O <=> (R)-2-Methylmalate + CoA (R07399, EC 2.3.3.21). Catalysed by (R)-citramalate synthase: Q4Q34_17050.
2) (R)-2-Methylmalate => 2-Methylmaleate. (R)-2-Methylmalate <=> 2-Methylmaleate + H2O (R03896, EC 4.2.1.35). Catalysed by 3-isopropylmalate/(R)-2-methylmalate dehydratase large subunit: leuC (Q4Q34_17060); 3-isopropylmalate/(R)-2-methylmalate dehydratase small subunit: leuD (Q4Q34_17055).
3) 2-Methylmaleate => D-erythro-3-Methylmalate. 2-Methylmaleate + H2O <=> D-erythro-3-Methylmalate (R03898, EC 4.2.1.35). Catalysed by 3-isopropylmalate/(R)-2-methylmalate dehydratase large subunit: leuC; 3-isopropylmalate/(R)-2-methylmalate dehydratase small subunit: leuD.
4) D-erythro-3-Methylmalate => 2-Oxobutanoate. 2-Oxobutanoate + CO2 + NADH + H+ <=> D-erythro-3-Methylmalate + NAD+ (R00994, EC 1.1.1.85). Catalysed by 3-isopropylmalate dehydrogenase: leuB (Q4Q34_10090), leuB (Q4Q34_17045).

Leucine biosynthesis, 2-oxoisovalerate => 2-oxoisocaproate (module M00432, complete in this genome)
1) 3-Methyl-2-oxobutanoic acid + Acetyl-CoA => alpha-Isopropylmalate. alpha-Isopropylmalate + CoA <=> Acetyl-CoA + 3-Methyl-2-oxobutanoic acid + H2O (R01213, EC 2.3.3.13). Catalysed by 2-isopropylmalate synthase: Q4Q34_10095.
2) alpha-Isopropylmalate => (2R,3S)-3-Isopropylmalate. alpha-Isopropylmalate <=> 2-Isopropylmaleate + H2O (R03968, EC 4.2.1.33). Catalysed by 3-isopropylmalate/(R)-2-methylmalate dehydratase large subunit: leuC; 3-isopropylmalate/(R)-2-methylmalate dehydratase small subunit: leuD. Then: (2R,3S)-3-Isopropylmalate <=> 2-Isopropylmaleate + H2O (R04001, EC 4.2.1.33). Catalysed by 3-isopropylmalate/(R)-2-methylmalate dehydratase large subunit: leuC; 3-isopropylmalate/(R)-2-methylmalate dehydratase small subunit: leuD.
3) (2R,3S)-3-Isopropylmalate => 4-Methyl-2-oxopentanoate. (2R,3S)-3-Isopropylmalate + NAD+ <=> (2S)-2-Isopropyl-3-oxosuccinate + NADH + H+ (R04426, EC 1.1.1.85). Catalysed by 3-isopropylmalate dehydrogenase: leuB. Then: 4-Methyl-2-oxopentanoate + CO2 <=> (2S)-2-Isopropyl-3-oxosuccinate (R01652). Non-enzymatic.

Ornithine biosynthesis, glutamate => ornithine (module M00028, partly present)
1) L-Glutamate => N-Acetyl-L-glutamate. Reaction R00259. No gene is listed for this step.
2) N-Acetyl-L-glutamate => N-Acetyl-L-glutamate 5-phosphate. ATP + N-Acetyl-L-glutamate <=> ADP + N-Acetyl-L-glutamate 5-phosphate (R02649, EC 2.7.2.8). Catalysed by acetylglutamate kinase: argB (Q4Q34_10045).
3) N-Acetyl-L-glutamate 5-phosphate => N-Acetyl-L-glutamate 5-semialdehyde. N-Acetyl-L-glutamate 5-semialdehyde + Orthophosphate + NADP+ <=> N-Acetyl-L-glutamate 5-phosphate + NADPH + H+ (R03443, EC 1.2.1.38). Catalysed by N-acetyl-gamma-glutamyl-phosphate reductase: argC (Q4Q34_10015).
4) N-Acetyl-L-glutamate 5-semialdehyde => N-Acetylornithine. N-Acetylornithine + 2-Oxoglutarate <=> N-Acetyl-L-glutamate 5-semialdehyde + L-Glutamate (R02283, EC 2.6.1.11). Catalysed by acetylornithine/N-succinyldiaminopimelate aminotransferase: Q4Q34_00535, Q4Q34_10025.
5) N-Acetylornithine => L-Ornithine. N-Acetylornithine + H2O <=> Acetate + L-Ornithine (R00669, EC 3.5.1.16). Catalysed by acetylornithine deacetylase: Q4Q34_10050.

Further reactions
L-Aspartate => 4-Phospho-L-aspartate. ATP + L-Aspartate <=> ADP + 4-Phospho-L-aspartate (R00480, EC 2.7.2.4). Catalysed by aspartate kinase: Q4Q34_05620, Q4Q34_08825.
4-Phospho-L-aspartate => L-Aspartate 4-semialdehyde. L-Aspartate 4-semialdehyde + Orthophosphate + NADP+ <=> 4-Phospho-L-aspartate + NADPH + H+ (R02291, EC 1.2.1.11). Catalysed by aspartate-semialdehyde dehydrogenase: Q4Q34_04870.
Links 2-Oxoglutarate + L-Phenylalanine and L-Glutamate + Phenylpyruvate. L-Phenylalanine + 2-Oxoglutarate <=> Phenylpyruvate + L-Glutamate (R00694, EC 2.6.1.1). Catalysed by aspartate aminotransferase: Q4Q34_02420, Q4Q34_02810.
Links 2-Oxoglutarate + L-Tyrosine and L-Glutamate + 3-(4-Hydroxyphenyl)pyruvate. L-Tyrosine + 2-Oxoglutarate <=> 3-(4-Hydroxyphenyl)pyruvate + L-Glutamate (R00734, EC 2.6.1.1). Catalysed by aspartate aminotransferase: Q4Q34_02420, Q4Q34_02810.
2-Oxoglutarate => Succinyl-CoA. 2-Oxoglutarate + CoA + NAD+ <=> Succinyl-CoA + CO2 + NADH + H+ (R08549, EC 1.2.1.105). Catalysed by 2-oxoglutarate dehydrogenase E1 component: Q4Q34_09315; dihydrolipoyl dehydrogenase: lpdA (Q4Q34_15060), lpdA (Q4Q34_19000); 2-oxoglutarate dehydrogenase E2 component (dihydrolipoamide succinyltransferase): Q4Q34_01300, odhB (Q4Q34_09320).
2-Oxoadipate => Glutaryl-CoA. 2-Oxoadipate + CoA + NAD+ <=> Glutaryl-CoA + CO2 + NADH + H+ (R01933, EC 1.2.1.-). Catalysed by dihydrolipoyl dehydrogenase: lpdA; 2-oxoglutarate dehydrogenase E2 component (dihydrolipoamide succinyltransferase): Q4Q34_01300, odhB.
Pyruvate => Acetyl-CoA. Pyruvate + CoA + NAD+ <=> Acetyl-CoA + CO2 + NADH + H+ (R00209, EC 1.2.1.104). Catalysed by pyruvate dehydrogenase E1 component subunit alpha: pdhA (Q4Q34_11130); pyruvate dehydrogenase E1 component subunit beta: Q4Q34_04335; dihydrolipoyl dehydrogenase: lpdA; pyruvate dehydrogenase E2 component (dihydrolipoyllysine-residue acetyltransferase): Q4Q34_11135.
3-Methyl-2-oxobutanoic acid => 2-Methylpropanoyl-CoA. 3-Methyl-2-oxobutanoic acid + CoA + NAD+ <=> 2-Methylpropanoyl-CoA + CO2 + NADH + H+ (R01210, EC 1.2.1.25). Catalysed by dihydrolipoyl dehydrogenase: lpdA; 2-oxoisovalerate dehydrogenase E1 component: Q4Q34_16780.
2-Oxobutanoate <=> (S)-2-Aminobutanoate. (S)-2-Aminobutanoate + 2-Oxoglutarate <=> 2-Oxobutanoate + L-Glutamate (R10991, EC 2.6.1.42). Catalysed by branched-chain amino acid aminotransferase: Q4Q34_13945, Q4Q34_14345.
(S)-3-Methyl-2-oxopentanoic acid => (S)-2-Methylbutanoyl-CoA. (S)-3-Methyl-2-oxopentanoic acid + CoA + NAD+ <=> (S)-2-Methylbutanoyl-CoA + CO2 + NADH + H+ (R03171, EC 1.2.1.25). Catalysed by dihydrolipoyl dehydrogenase: lpdA; 2-oxoisovalerate dehydrogenase E1 component: Q4Q34_16780.
Oxaloacetate <=> L-Aspartate. L-Aspartate + 2-Oxoglutarate <=> Oxaloacetate + L-Glutamate (R00355, EC 2.6.1.1). Catalysed by aspartate aminotransferase: Q4Q34_02420, Q4Q34_02810.
alpha-Isopropylmalate => (2R,3S)-3-Isopropylmalate. (2R,3S)-3-Isopropylmalate <=> alpha-Isopropylmalate (R10170, EC 4.2.1.33). Catalysed by 3-isopropylmalate/(R)-2-methylmalate dehydratase large subunit: leuC; 3-isopropylmalate/(R)-2-methylmalate dehydratase small subunit: leuD.
(2R,3S)-3-Isopropylmalate => 4-Methyl-2-oxopentanoate. (2R,3S)-3-Isopropylmalate + NAD+ <=> 4-Methyl-2-oxopentanoate + CO2 + NADH + H+ (R10052, EC 1.1.1.85). Catalysed by 3-isopropylmalate dehydrogenase: leuB.
4-Methyl-2-oxopentanoate <=> L-Leucine. L-Leucine + 2-Oxoglutarate <=> 4-Methyl-2-oxopentanoate + L-Glutamate (R01090, EC 2.6.1.42). Catalysed by branched-chain amino acid aminotransferase: Q4Q34_13945, Q4Q34_14345.
4-Methyl-2-oxopentanoate => 3-Methylbutanoyl-CoA. 4-Methyl-2-oxopentanoate + CoA + NAD+ <=> 3-Methylbutanoyl-CoA + CO2 + NADH + H+ (R01651, EC 1.2.1.25). Catalysed by dihydrolipoyl dehydrogenase: lpdA; 2-oxoisovalerate dehydrogenase E1 component: Q4Q34_16780.
2-(2'-Methylthio)ethylmalic acid <=> 3-(2'-Methylthio)ethylmalic acid (R08620, EC 4.2.1.170). Catalysed by 3-isopropylmalate/(R)-2-methylmalate dehydratase large subunit: leuC.
Links 2-Oxo-5-methylthiopentanoic acid and Homomethionine. 2-Oxo-5-methylthiopentanoic acid + L-Amino acid <=> Homomethionine + 2-Oxo acid (R08622, EC 2.6.1.-). Catalysed by branched-chain amino acid aminotransferase: Q4Q34_13945, Q4Q34_14345.
2-(3'-Methylthio)propylmalic acid <=> 3-(3'-Methylthio)propylmalic acid (R08624, EC 4.2.1.170). Catalysed by 3-isopropylmalate/(R)-2-methylmalate dehydratase large subunit: leuC.
Links 2-Oxo-6-methylthiohexanoic acid and Dihomomethionine. 2-Oxo-6-methylthiohexanoic acid + L-Amino acid <=> Dihomomethionine + 2-Oxo acid (R08626, EC 2.6.1.-). Catalysed by branched-chain amino acid aminotransferase: Q4Q34_13945, Q4Q34_14345.
2-(4'-Methylthio)butylmalic acid <=> 3-(4'-Methylthio)butylmalic acid (R08628, EC 4.2.1.170). Catalysed by 3-isopropylmalate/(R)-2-methylmalate dehydratase large subunit: leuC.
2-(5'-Methylthio)pentylmalic acid <=> 3-(5'-Methylthio)pentylmalic acid (R08634, EC 4.2.1.170). Catalysed by 3-isopropylmalate/(R)-2-methylmalate dehydratase large subunit: leuC.
2-(6'-Methylthio)hexylmalic acid <=> 3-(6'-Methylthio)hexylmalic acid (R08641, EC 4.2.1.170). Catalysed by 3-isopropylmalate/(R)-2-methylmalate dehydratase large subunit: leuC.
2-(7'-Methylthio)heptylmalic acid <=> 3-(7'-Methylthio)heptylmalic acid (R08645, EC 4.2.1.170). Catalysed by 3-isopropylmalate/(R)-2-methylmalate dehydratase large subunit: leuC.

Modules complete in this genome
Valine/isoleucine biosynthesis, pyruvate => valine / 2-oxobutanoate => isoleucine (M00019)
Citrate cycle, first carbon oxidation, oxaloacetate => 2-oxoglutarate (M00010)
Citrate cycle, second carbon oxidation, 2-oxoglutarate => oxaloacetate (M00011)
Isoleucine biosynthesis, pyruvate => 2-oxobutanoate (M00535)
Leucine biosynthesis, 2-oxoisovalerate => 2-oxoisocaproate (M00432)
Pyruvate oxidation, pyruvate => acetyl-CoA (M00307)
